1249656.3 (emmamglass/Bacterial_Pathogens_GENRE_Database): Lysine degradation
Organism: Ehrlichia chaffeensis str. Wakulla
3 reactions and 2 genes.
The model file names no subsystems; reactions are grouped by the subsystem or pathway that their identifiers have in BiGG, VMH, KEGG or MetaCyc, so a group may be only a fragment of its pathway.
Gene identifiers with a prefix, such as ech:ECH_1065, appear to be sequence matches in KEGG and can belong to other species.

1. 2-oxoacid dehydrogenase family protein (rxn31236_c), EC 2.3.1.61
   Glutaryl-CoA + Dihydrolipoamide <-> S-Glutaryldihydrolipoamide-E + CoA + H+  (cytosol)
   Genes: ech:ECH_1065

2. 2-Oxoglutarate Dehydrogenase E1 Component, Putative / Oxoglutarate Decarboxylase, Putative / Alpha-Ketoglutaric Dehydrogenase, Putative (rxn31227_c), EC 1.2.4.2
   2-Oxoadipate + Lipoamide <-> CO2 + S-Glutaryldihydrolipoamide-E  (cytosol)
   Genes: echw:ECHWAK_0312

3. L-Lysine Carboxy-Lyase (Cadaverine-Forming) (rxn00322_c), EC 4.1.1.18
   L-Lysine + H+ -> Cadaverine + CO2  (cytosol)